One subsystem of Gut microbiome atlas model msp_0639, a genome-scale metabolic model of Faecalibacterium prausnitzii 6 (metagenomic species pangenome msp_0639): 13 reactions.
The model file names no subsystems; reactions are grouped by the subsystem or pathway that their identifiers have in BiGG, VMH, KEGG or MetaCyc, so a group may be only a fragment of its pathway.

reaction | equation | compartment | EC | gene rule | PMID
L-Arogenate hydro-lyase (decarboxylating) | H+ + Pretyrosine → H2O + CO2 + L-Phenylalanine | cytosol | 4.2.1.51, 4.2.1.91 | - | -
Phosphoenolpyruvate:D-erythrose-4-phosphate | H2O + Phosphoenolpyruvate + D-Erythrose4-phosphate → Phosphate + H+ + DAHP | cytosol | 2.5.1.54, 4.1.2.15 | - | -
2-Dehydro-3-deoxy-D-arabino-heptonate 7-phosphate phosphate-lyase | DAHP → Phosphate + H+ + 5-Dehydroquinate | cytosol | 4.2.3.4, 4.6.1.3 | - | -
3-Dehydroquinate hydro-lyase | 5-Dehydroquinate → H2O + 3-Dehydroshikimate | cytosol | 4.2.1.10 | - | -
Shikimate:NADP+ 5-oxidoreductase | NADP + Shikimate ⇌ NADPH + H+ + 3-Dehydroshikimate | cytosol | 1.1.1.25, 1.1.1.282 | - | -
ATP:shikimate 3-phosphotransferase | ATP + Shikimate → ADP + 3-phosphoshikimate | cytosol | 2.7.1.71 | - | -
Phosphoenolpyruvate:3-phosphoshikimate | Phosphoenolpyruvate + 3-phosphoshikimate ⇌ Phosphate + H+ + 5-O--1-Carboxyvinyl-3-phosphoshikimate | cytosol | 2.5.1.19 | - | -
5-O-(1-Carboxyvinyl)-3-phosphoshikimate phosphate-lyase | 5-O--1-Carboxyvinyl-3-phosphoshikimate → Phosphate + H+ + Chorismate | cytosol | 4.2.3.5 | - | -
Chorismate pyruvate-lyase (amino-accepting) | NH3 + Chorismate → H2O + Pyruvate + H+ + Anthranilate | cytosol | 4.1.3.27 | - | -
Chorismate pyruvate-lyase (amino-accepting) | L-Glutamine + Chorismate → Pyruvate + L-Glutamate + H+ + Anthranilate | cytosol | 4.1.3.27 | - | -
Chorismate pyruvatemutase | Chorismate → Prephenate | cytosol | 5.4.99.5 | - | -
Prephenate hydro-lyase (decarboxylating) | H+ + Prephenate → H2O + CO2 + Phenylpyruvate | cytosol | 4.2.1.51, 4.2.1.91 | - | -
Prephenate:NAD+ oxidoreductase(decarboxylating) | NAD + Prephenate → NADH + CO2 + p-hydroxyphenylpyruvate | cytosol | 1.3.1.12, 1.3.1.43, 1.3.1.52 | - | -

Subsystem: Phenylalanine, tyrosine and tryptophan biosynthesis